A KEGG organism pathway
Organism: Mycoplasmoides gallisepticum S6 (Prokaryotes > Bacteria > Mycoplasmatota > Mycoplasmoides)
Genes are placed on KEGG's reference pathway by orthology. The organism may not use every step.

Reaction sequence 1 (genes listed for only part of it):
1. IMP => Xanthosine 5'-phosphate. Reaction R01130. No gene is listed for this step.
2. Xanthosine 5'-phosphate => GMP. ATP + Xanthosine 5'-phosphate + Ammonia <=> AMP + Diphosphate + GMP (R01230, EC 6.3.5.2). Catalysed by GMP synthase (glutamine-hydrolysing): GCW_90094. Alternatively: ATP + Xanthosine 5'-phosphate + L-Glutamine + H2O <=> AMP + Diphosphate + GMP + L-Glutamate (R01231, EC 6.3.5.2). Catalysed by GMP synthase (glutamine-hydrolysing): GCW_90094.
3. GMP <=> GDP. ATP + GMP <=> ADP + GDP (R00332, EC 2.7.4.8). Catalysed by guanylate kinase: gmk (GCW_03595).
4. GDP <=> GTP. Reaction R00330. No gene is listed for this step.

Further reactions:
  Inosine <=> Hypoxanthine. Inosine + Orthophosphate <=> Hypoxanthine + alpha-D-Ribose 1-phosphate (R01863, EC 2.4.2.1). Catalysed by purine-nucleoside phosphorylase: deoD (GCW_03315).
  AMP <=> ADP. ATP + AMP <=> 2 ADP (R00127, EC 2.7.4.3). Catalysed by adenylate kinase: adk (GCW_00380).
  Guanosine <=> Guanine. Guanosine + Orthophosphate <=> Guanine + alpha-D-Ribose 1-phosphate (R02147, EC 2.4.2.1). Catalysed by purine-nucleoside phosphorylase: deoD.
  D-Ribose 5-phosphate => 5-Phospho-alpha-D-ribose 1-diphosphate. ATP + D-Ribose 5-phosphate <=> AMP + 5-Phospho-alpha-D-ribose 1-diphosphate (R01049, EC 2.7.6.1). Catalysed by ribose-phosphate pyrophosphokinase: prsA (GCW_03255).
  1-(5'-Phosphoribosyl)-5-amino-4-imidazolecarboxamide <=> 5-Amino-4-imidazolecarboxyamide. 1-(5'-Phosphoribosyl)-5-amino-4-imidazolecarboxamide + Diphosphate <=> 5-Amino-4-imidazolecarboxyamide + 5-Phospho-alpha-D-ribose 1-diphosphate (R04378, EC 2.4.2.7). Catalysed by adenine phosphoribosyltransferase: apt (GCW_01090).
  Hypoxanthine => IMP. IMP + Diphosphate <=> Hypoxanthine + 5-Phospho-alpha-D-ribose 1-diphosphate (R01132, EC 2.4.2.8). Catalysed by hypoxanthine phosphoribosyltransferase: hpt (GCW_00135).
  Adenine <=> Deoxyadenosine. Deoxyadenosine + Orthophosphate <=> Adenine + 2-Deoxy-D-ribose 1-phosphate (R02557, EC 2.4.2.1). Catalysed by purine-nucleoside phosphorylase: deoD.
  dAMP <=> dADP. ATP + dAMP <=> ADP + dADP (R01547, EC 2.7.4.3). Catalysed by adenylate kinase: adk.
  Deoxyinosine <=> Hypoxanthine. Deoxyinosine + Orthophosphate <=> Hypoxanthine + 2-Deoxy-D-ribose 1-phosphate (R02748, EC 2.4.2.1). Catalysed by purine-nucleoside phosphorylase: deoD.
  AMP <=> Adenine. AMP + Diphosphate <=> Adenine + 5-Phospho-alpha-D-ribose 1-diphosphate (R00190, EC 2.4.2.7). Catalysed by adenine phosphoribosyltransferase: apt.
  Adenosine <=> Adenine. Adenosine + Orthophosphate <=> Adenine + alpha-D-Ribose 1-phosphate (R01561, EC 2.4.2.1). Catalysed by purine-nucleoside phosphorylase: deoD.
  Xanthine => Xanthosine 5'-phosphate. Xanthosine 5'-phosphate + Diphosphate <=> Xanthine + 5-Phospho-alpha-D-ribose 1-diphosphate (R02142, EC 2.4.2.8). Catalysed by hypoxanthine phosphoribosyltransferase: hpt.
  Xanthosine <=> Xanthine. Xanthosine + Orthophosphate <=> Xanthine + alpha-D-Ribose 1-phosphate (R02297, EC 2.4.2.1). Catalysed by purine-nucleoside phosphorylase: deoD.
  ADP => dADP. dADP + Thioredoxin disulfide + H2O <=> Thioredoxin + ADP (R02017, EC 1.17.4.1). Catalysed by ribonucleoside-diphosphate reductase alpha chain: nrdA (GCW_00230); ribonucleoside-diphosphate reductase beta chain: nrdF (GCW_00240).
  Guanine => GMP. GMP + Diphosphate <=> Guanine + 5-Phospho-alpha-D-ribose 1-diphosphate (R01229, EC 2.4.2.8). Catalysed by hypoxanthine phosphoribosyltransferase: hpt.
  GDP => dGDP. dGDP + Thioredoxin disulfide + H2O <=> GDP + Thioredoxin (R02019, EC 1.17.4.1). Catalysed by ribonucleoside-diphosphate reductase alpha chain: nrdA; ribonucleoside-diphosphate reductase beta chain: nrdF.
  dGMP <=> dGDP. ATP + dGMP <=> ADP + dGDP (R02090, EC 2.7.4.8). Catalysed by guanylate kinase: gmk.
  dZMP => dZDP. dZMP + ATP <=> dZDP + ADP (R12852, EC 2.7.4.8). Catalysed by guanylate kinase: gmk.
  Deoxyguanosine <=> Guanine. Deoxyguanosine + Orthophosphate <=> Guanine + 2-Deoxy-D-ribose 1-phosphate (R01969, EC 2.4.2.1). Catalysed by purine-nucleoside phosphorylase: deoD.
  GTP => Guanosine 3'-diphosphate 5'-triphosphate. ATP + GTP <=> AMP + Guanosine 3'-diphosphate 5'-triphosphate (R00429, EC 2.7.6.5). Catalysed by GTP diphosphokinase / guanosine-3',5'-bis(diphosphate) 3'-diphosphatase: spoT (GCW_01075).
  Guanosine 3',5'-bis(diphosphate) <=> GDP. Guanosine 3',5'-bis(diphosphate) + H2O <=> GDP + Diphosphate (R00336, EC 3.1.7.2). Catalysed by GTP diphosphokinase / guanosine-3',5'-bis(diphosphate) 3'-diphosphatase: spoT.
  2',3'-Cyclic AMP => 3'-AMP. 2',3'-Cyclic AMP + H2O <=> 3'-AMP (R03537, EC 3.1.4.16). Catalysed by 2',3'-cyclic-nucleotide 2'-phosphodiesterase: GCW_02135.
  2',3'-Cyclic GMP => Guanosine 3'-phosphate. 2',3'-Cyclic GMP + H2O <=> Guanosine 3'-phosphate (R05135, EC 3.1.4.16). Catalysed by 2',3'-cyclic-nucleotide 2'-phosphodiesterase: GCW_02135.

Name of this pathway: Purine metabolism - Mycoplasmoides gallisepticum S6
KEGG pathway mgz00230
Class: Metabolism > Nucleotide metabolism

Modules complete in this genome:
  PRPP biosynthesis, ribose-5P => PRPP (M00005)
